Amino sugar and nucleotide sugar metabolism in Burkholderiales bacterium
Subsystem of . (ModelSEED/MicrobiomeNotebooks), a genome-scale metabolic model of Burkholderiales bacterium. It holds 7 reactions and 5 genes.
The model file names no subsystems; reactions are grouped by the subsystem or pathway that their identifiers have in BiGG, VMH, KEGG or MetaCyc, so a group may be only a fragment of its pathway.

1. UDP-N-acetylmuramate:NADP+ oxidoreductase (rxn02285_c0), EC 1.1.1.158, 1.3.1.98
   NADP + UDP-MurNAc <=> NADPH + H+ + UDP-N-acetylglucosamine enolpyruvate  (cytosol)
   Genes: NBHDLB_07610 or NBHDLB_07610

2. chitobiose N-acetylglucosaminohydrolase (rxn00016_c0), EC 3.2.1.52
   H2O + Chitobiose => 2 N-Acetyl-D-glucosamine  (cytosol)
   Genes: NBHDLB_08030

3. Acetyl-CoA:D-glucosamine-1-phosphate N-acetyltransferase (rxn03638_c0), EC 2.3.1.157
   Acetyl-CoA + D-Glucosamine1-phosphate => CoA + H+ + N-Acetyl-D-glucosamine1-phosphate  (cytosol)
   Genes: NBHDLB_11215 and NBHDLB_11215

4. UTP:N-acetyl-alpha-D-glucosamine-1-phosphate uridylyltransferase (rxn00293_c0), EC 2.7.7.23
   UTP + N-Acetyl-D-glucosamine1-phosphate => PPi + UDP-N-acetylglucosamine  (cytosol)
   Genes: NBHDLB_11215 and NBHDLB_11215

5. Phosphoenolpyruvate:UDP-N-acetyl-D-glucosamine 1-carboxyvinyl-transferase (rxn00461_c0), EC 2.5.1.7
   UDP-N-acetylglucosamine + Phosphoenolpyruvate => Phosphate + UDP-N-acetylglucosamine enolpyruvate  (cytosol)
   Genes: NBHDLB_10520

6. UDP-N-acetyl-D-glucosamine 4-epimerase (rxn00295_c0), EC 5.1.3.2, 5.1.3.7
   UDP-N-acetylglucosamine => UDP-N-acetyl-D-galactosamine  (cytosol)

7. D-Glucosamine 1-phosphate 1,6-phosphomutase (rxn01485_c0), EC 5.4.2.10
   D-Glucosamine1-phosphate <=> D-Glucosamine phosphate  (cytosol)
   Genes: NBHDLB_10770

Genes: NBHDLB_07610, NBHDLB_10520, NBHDLB_08030, NBHDLB_11215, NBHDLB_10770